iCN718 strain model 1096997.4: Extracellular exchange
Organism: Acinetobacter baumannii strain 1096997.4
119 reactions.

Boundary reactions, extracellular space, both ways: CO2; Sodium; Nitrite; O2; H+; Maltose C12H22O11; D-Fructose; D-Glucose; D Gluconate C6H11O7; D-Mannitol; N-Acetyl-D-glucosamine; Sucrose C12H22O11; Trehalose; D-Glycerate 2-phosphate; 3-Phospho-D-glycerate; Acetate; 2-Oxoglutarate; Citrate; Formate; Fumarate; Succinate; Isocitrate; L-Malate; Glycolate C2H3O3; Nitrate; Phosphate; Sulfate; L-Alanine; L-Arginine; L-Asparagine; L-Aspartate; L-Cysteine; D-Alanine; D-Glutamate; L-Glutamine; L-Glutamate; Glycine; L-Histidine; L-Isoleucine; L-Leucine; L-Lysine; L-Methionine; L-Phenylalanine; L-Proline; L-Serine; L-Threonine; L-Tryptophan; L-Tyrosine; L-Valine; D-Serine; Ornithine; Putrescine; Spermidine; Urea CH4N2O; Choline C5H14NO; Adenosine; Cytidine; Deoxyadenosine; Deoxycytidine; Deoxyguanosine; Thymidine C10H14N2O5; Deoxyuridine; Guanosine; Uridine; Cytosine; Xanthine; Uracil; Taurine C2H7NO3S; Ethanolamine; Glycine betaine; Benzoate; Ammonium; Chloride; Magnesium; H2O; L-Arabinose; D-Glucarate; D-Galactose; D-Mannose; Galactitol; D-Sorbitol; Glycerol; L-Fucose; D-Gluconate; Glycerol 3-phosphate; D-Xylose; L-Lactate; D-Glucose 6-phosphate; D-Ribose; L-Rhamnose; Melibiose C12H22O11; D-Aspartate; D-Glucosamine; 1,3-Propanediol; 2-Oxobutanoate; L-tartrate; D-Glucose 1-phosphate; D-Fructose 6-phosphate; Beta Methylglucoside C7H14O6; Ribitol; Maltotriose C18H32O16; Myo-Inositol; Propionate (n-C3:0); D-Galactarate; Glyoxylate; Inosine; Gly glu L C7H11N2O5; Acetoacetate; N-Acetyl-D-mannosamine; D-Malate; 4 Hydroxyphenylacetic acid C8H8O3; 3 Hydroxyphenylacetic acid C8H8O3; Tyramine; D-Allose; L-Lyxose; Pyruvate; D-Galacturonate; Phenethylamine; Lactose C12H22O11.